A KEGG organism pathway
Organism: Corynebacterium maris (Prokaryotes > Bacteria > Actinomycetota > Corynebacterium) (part 3 of 6)
The steps and any description are KEGG's general ones. This genome's genes are matched to them by orthology.

## Reaction sequence 32
1) 3-Methyl-2-oxobutanoic acid + Acetyl-CoA <=> alpha-Isopropylmalate. alpha-Isopropylmalate + CoA <=> Acetyl-CoA + 3-Methyl-2-oxobutanoic acid + H2O (R01213, EC 2.3.3.13). Catalysed by 2-isopropylmalate synthase: B841_01435.
2) alpha-Isopropylmalate => (2R,3S)-3-Isopropylmalate. alpha-Isopropylmalate <=> 2-Isopropylmaleate + H2O (R03968, EC 4.2.1.33). Catalysed by 3-isopropylmalate/(R)-2-methylmalate dehydratase large subunit: B841_06135; 3-isopropylmalate/(R)-2-methylmalate dehydratase small subunit: leuD (B841_06140). Then: (2R,3S)-3-Isopropylmalate <=> 2-Isopropylmaleate + H2O (R04001, EC 4.2.1.33). Catalysed by 3-isopropylmalate/(R)-2-methylmalate dehydratase large subunit: B841_06135; 3-isopropylmalate/(R)-2-methylmalate dehydratase small subunit: leuD.
3) (2R,3S)-3-Isopropylmalate <=> 4-Methyl-2-oxopentanoate. (2R,3S)-3-Isopropylmalate + NAD+ <=> (2S)-2-Isopropyl-3-oxosuccinate + NADH + H+ (R04426, EC 1.1.1.85). Catalysed by 3-isopropylmalate dehydrogenase: B841_06065. Then: 4-Methyl-2-oxopentanoate + CO2 <=> (2S)-2-Isopropyl-3-oxosuccinate (R01652). Non-enzymatic.

## Reaction sequence 33
1) D-Glucose 1-phosphate <=> dTDP-glucose. dTTP + D-Glucose 1-phosphate <=> Diphosphate + dTDP-glucose (R02328, EC 2.7.7.24). Catalysed by glucose-1-phosphate thymidylyltransferase: B841_01780.
2) dTDP-glucose <=> dTDP-4-oxo-6-deoxy-D-glucose. dTDP-glucose <=> dTDP-4-oxo-6-deoxy-D-glucose + H2O (R06513, EC 4.2.1.46). Catalysed by dTDP-glucose 4,6-dehydratase: B841_01790.
3) dTDP-4-oxo-6-deoxy-D-glucose <=> dTDP-4-dehydro-beta-L-rhamnose (R06514, EC 5.1.3.13). Catalysed by dTDP-4-dehydrorhamnose 3,5-epimerase/reductase: B841_01785.
4) dTDP-4-dehydro-beta-L-rhamnose <=> dTDP-L-rhamnose. dTDP-L-rhamnose + NADP+ <=> dTDP-4-dehydro-beta-L-rhamnose + NADPH + H+ (R02777, EC 1.1.1.133). Catalysed by dTDP-4-dehydrorhamnose 3,5-epimerase/reductase: B841_01785.

## Reaction sequence 34
1) Octanoyl-[acp] <=> [Lipoyl-carrier protein E2]-N6-octanoyl-L-lysine. Octanoyl-[acp] + Lipoyl-carrier protein E2 <=> [Lipoyl-carrier protein E2]-N6-octanoyl-L-lysine + Acyl-carrier protein (R12427, EC 2.3.1.181). Catalysed by lipoyl(octanoyl) transferase: B841_08990.
2) [Lipoyl-carrier protein E2]-N6-octanoyl-L-lysine <=> Enzyme N6-(dihydrolipoyl)lysine. [Lipoyl-carrier protein E2]-N6-octanoyl-L-lysine + [Fe-S] cluster scaffold protein carrying a [4Fe-4S]2+ cluster + 2 S-Adenosyl-L-methionine + 2 Reduced [2Fe-2S] ferredoxin + 8 H+ <=> Enzyme N6-(dihydrolipoyl)lysine + [Fe-S] cluster scaffold protein + 2 Hydrogen sulfide + 4 Fe2+ + 2 L-Methionine + 2 5'-Deoxyadenosine + 2 Oxidized [2Fe-2S] ferredoxin (R12423, EC 2.8.1.8). Catalysed by lipoyl synthase: B841_08995.
3) From the substrate of step 1: Octanoyl-[acp] <=> [Glycine cleavage system H]-N6-octanoyl-L-lysine. Octanoyl-[acp] + Glycine cleavage system H <=> [Glycine cleavage system H]-N6-octanoyl-L-lysine + Acyl-carrier protein (R12428, EC 2.3.1.181). Catalysed by lipoyl(octanoyl) transferase: B841_08990.
4) [Glycine cleavage system H]-N6-octanoyl-L-lysine <=> Dihydrolipoylprotein. [Glycine cleavage system H]-N6-octanoyl-L-lysine + [Fe-S] cluster scaffold protein carrying a [4Fe-4S]2+ cluster + 2 S-Adenosyl-L-methionine + 2 Reduced [2Fe-2S] ferredoxin + 8 H+ <=> Dihydrolipoylprotein + [Fe-S] cluster scaffold protein + 2 Hydrogen sulfide + 4 Fe2+ + 2 L-Methionine + 2 5'-Deoxyadenosine + 2 Oxidized [2Fe-2S] ferredoxin (R12424, EC 2.8.1.8). Catalysed by lipoyl synthase: B841_08995.

## Reaction sequence 35
1) UDP-N-acetyl-alpha-D-glucosamine <=> UDP-2-acetamido-2,6-dideoxy-beta-L-arabino-hexos-4-ulose. UDP-N-acetyl-alpha-D-glucosamine <=> UDP-2-acetamido-2,6-dideoxy-beta-L-arabino-hexos-4-ulose + H2O (R09697, EC 4.2.1.115). Catalysed by UDP-N-acetylglucosamine 4,6-dehydratase: B841_09345.
2) UDP-2-acetamido-2,6-dideoxy-beta-L-arabino-hexos-4-ulose <=> UDP-2-acetamido-2,6-dideoxy-beta-L-lyxo-4-hexulose (R12553, EC 1.1.1.367). Catalysed by UDP-2-acetamido-2,6-beta-L-arabino-hexul-4-ose reductase: B841_09300.
3) UDP-2-acetamido-2,6-dideoxy-beta-L-lyxo-4-hexulose <=> UDP-2-acetamido-2,6-dideoxy-beta-L-talose. UDP-2-acetamido-2,6-dideoxy-beta-L-lyxo-4-hexulose + NADPH + H+ <=> UDP-2-acetamido-2,6-dideoxy-beta-L-talose + NADP+ (R12552, EC 1.1.1.367). Catalysed by UDP-2-acetamido-2,6-beta-L-arabino-hexul-4-ose reductase: B841_09300.
4) UDP-2-acetamido-2,6-dideoxy-beta-L-talose <=> UDP-N-acetyl-beta-L-fucosamine (R10676, EC 5.1.3.28). Catalysed by UDP-N-acetyl-L-fucosamine synthase: B841_09305.

## Reaction sequence 36
1) GMP <=> Guanosine. GMP + H2O <=> Guanosine + Orthophosphate (R01227, EC 3.1.3.5). Catalysed by 5'-nucleotidase: B841_07375.
2) Guanosine <=> Guanine. Guanosine + Orthophosphate <=> Guanine + alpha-D-Ribose 1-phosphate (R02147, EC 2.4.2.1). Catalysed by purine-nucleoside/S-methyl-5'-thioadenosine phosphorylase / adenosine deaminase: B841_08765.
3) Guanine <=> Xanthine. Guanine + H2O <=> Xanthine + Ammonia (R01676, EC 3.5.4.3). Catalysed by guanine deaminase: B841_06120.
4) Xanthine <=> Urate. Reaction R02103 (B841_04850, B841_04845, B841_04840), as in step 7 of reaction sequence 21.

## Reaction sequence 37
1) 5-(2-Hydroxyethyl)-4-methylthiazole <=> 4-Methyl-5-(2-phosphooxyethyl)thiazole. ATP + 5-(2-Hydroxyethyl)-4-methylthiazole <=> ADP + 4-Methyl-5-(2-phosphooxyethyl)thiazole (R04448, EC 2.7.1.50). Catalysed by hydroxyethylthiazole kinase: B841_06700.
2) New starting compound: 4-Amino-5-hydroxymethyl-2-methylpyrimidine <=> 4-Amino-2-methyl-5-(phosphooxymethyl)pyrimidine. ATP + 4-Amino-5-hydroxymethyl-2-methylpyrimidine <=> ADP + 4-Amino-2-methyl-5-(phosphooxymethyl)pyrimidine (R03471, EC 2.7.1.49). Catalysed by hydroxymethylpyrimidine/phosphomethylpyrimidine kinase: B841_06690.
3) 4-Amino-2-methyl-5-(phosphooxymethyl)pyrimidine <=> 4-Amino-5-hydroxymethyl-2-methylpyrimidine diphosphate. ATP + 4-Amino-2-methyl-5-(phosphooxymethyl)pyrimidine <=> ADP + 4-Amino-5-hydroxymethyl-2-methylpyrimidine diphosphate (R04509, EC 2.7.4.7). Catalysed by hydroxymethylpyrimidine/phosphomethylpyrimidine kinase: B841_06690.
4) 4-Amino-5-hydroxymethyl-2-methylpyrimidine diphosphate + 4-Methyl-5-(2-phosphooxyethyl)thiazole <=> Thiamin monophosphate. 4-Amino-5-hydroxymethyl-2-methylpyrimidine diphosphate + 4-Methyl-5-(2-phosphooxyethyl)thiazole <=> Diphosphate + Thiamin monophosphate (R03223, EC 2.5.1.3). Catalysed by thiamine-phosphate pyrophosphorylase: B841_06695, thiE (B841_08230).

## Reaction sequence 38
1) 3-Phospho-D-glycerate <=> 3-Phosphonooxypyruvate. 3-Phospho-D-glycerate + NAD+ <=> 3-Phosphonooxypyruvate + NADH + H+ (R01513, EC 1.1.1.95). Catalysed by D-3-phosphoglycerate dehydrogenase / 2-oxoglutarate reductase: B841_06055.
2) 3-Phosphonooxypyruvate <=> O-Phospho-L-serine. O-Phospho-L-serine + 2-Oxoglutarate <=> 3-Phosphonooxypyruvate + L-Glutamate (R04173, EC 2.6.1.52). Catalysed by phosphoserine aminotransferase: B841_03815.
3) O-Phospho-L-serine <=> L-Serine. O-Phospho-L-serine + H2O <=> L-Serine + Orthophosphate (R00582, EC 3.1.3.3). Catalysed by phosphoserine phosphatase: B841_10705.

## Reaction sequence 39
1) Dimethylallyl diphosphate + Isopentenyl diphosphate <=> Geranyl diphosphate. Dimethylallyl diphosphate + Isopentenyl diphosphate <=> Diphosphate + Geranyl diphosphate (R01658, EC 2.5.1.1). Catalysed by geranylgeranyl diphosphate synthase, type I: B841_05570, B841_08850.
2) Geranyl diphosphate + Isopentenyl diphosphate <=> trans,trans-Farnesyl diphosphate. Geranyl diphosphate + Isopentenyl diphosphate <=> Diphosphate + trans,trans-Farnesyl diphosphate (R02003, EC 2.5.1.10). Catalysed by geranylgeranyl diphosphate synthase, type I: B841_05570, B841_08850.
3) trans,trans-Farnesyl diphosphate + Isopentenyl diphosphate <=> Geranylgeranyl diphosphate. trans,trans-Farnesyl diphosphate + Isopentenyl diphosphate <=> Diphosphate + Geranylgeranyl diphosphate (R02061, EC 2.5.1.29). Catalysed by geranylgeranyl diphosphate synthase, type I: B841_05570, B841_08850.

## Reaction sequence 40
1) L-Glutamate <=> L-Glutamyl 5-phosphate. ATP + L-Glutamate <=> ADP + L-Glutamyl 5-phosphate (R00239, EC 2.7.2.11). Catalysed by glutamate 5-kinase: B841_10030.
2) L-Glutamyl 5-phosphate <=> L-Glutamate 5-semialdehyde. L-Glutamate 5-semialdehyde + Orthophosphate + NADP+ <=> L-Glutamyl 5-phosphate + NADPH + H+ (R03313, EC 1.2.1.41). Catalysed by glutamate-5-semialdehyde dehydrogenase: proA (B841_10015).
3) L-Glutamate 5-semialdehyde <=> (S)-1-Pyrroline-5-carboxylate. L-Glutamate 5-semialdehyde <=> (S)-1-Pyrroline-5-carboxylate + H2O (R03314). Non-enzymatic.
4) (S)-1-Pyrroline-5-carboxylate <=> L-Proline. L-Proline + NADP+ <=> (S)-1-Pyrroline-5-carboxylate + NADPH + H+ (R01251, EC 1.5.1.2). Catalysed by pyrroline-5-carboxylate reductase: B841_02090.

## Reaction sequence 41
1) Carbamoyl phosphate + L-Ornithine <=> L-Citrulline. Carbamoyl phosphate + L-Ornithine <=> Orthophosphate + L-Citrulline (R01398, EC 2.1.3.3). Catalysed by ornithine carbamoyltransferase: B841_06420.
2) L-Citrulline + L-Aspartate <=> N-(L-Arginino)succinate. ATP + L-Citrulline + L-Aspartate <=> AMP + Diphosphate + N-(L-Arginino)succinate (R01954, EC 6.3.4.5). Catalysed by argininosuccinate synthase: B841_06430.
3) N-(L-Arginino)succinate <=> L-Arginine + Fumarate. N-(L-Arginino)succinate <=> Fumarate + L-Arginine (R01086, EC 4.3.2.1). Catalysed by argininosuccinate lyase: B841_06435.

## Reaction sequence 42
1) D-Fructose 6-phosphate <=> D-Mannose 6-phosphate. D-Mannose 6-phosphate <=> D-Fructose 6-phosphate (R00772, EC 5.3.1.8). Catalysed by mannose-6-phosphate isomerase: B841_03450.
2) D-Mannose 6-phosphate <=> D-Mannose 1-phosphate (R01818, EC 5.4.2.8). Catalysed by phosphomannomutase: manB (B841_03440).
3) D-Mannose 1-phosphate <=> GDP-mannose. GTP + D-Mannose 1-phosphate <=> Diphosphate + GDP-mannose (R00885, EC 2.7.7.13). Catalysed by mannose-1-phosphate guanylyltransferase: B841_03420.

## Reaction sequence 43
1) L-Serine <=> O-Acetyl-L-serine. L-Serine + Acetyl-CoA <=> O-Acetyl-L-serine + CoA (R00586, EC 2.3.1.30). Catalysed by serine O-acetyltransferase: B841_10810.
2) O-Acetyl-L-serine + Hydrogen sulfide <=> L-Cysteine. O-Acetyl-L-serine + Hydrogen sulfide <=> L-Cysteine + Acetate (R00897, EC 2.5.1.47). Catalysed by cysteine synthase: B841_10805.

## Reaction sequence 44
1) Acetyl-CoA <=> Acetyl phosphate. Acetyl-CoA + Orthophosphate <=> CoA + Acetyl phosphate (R00230, EC 2.3.1.8). Catalysed by phosphate acetyltransferase: eutD (B841_11505).
2) Acetyl phosphate <=> Acetate. ATP + Acetate <=> ADP + Acetyl phosphate (R00315, EC 2.7.2.1). Catalysed by acetate kinase: B841_11500.

## Reaction sequence 45
1) L-Proline <=> (S)-1-Pyrroline-5-carboxylate. L-Proline + Quinone <=> (S)-1-Pyrroline-5-carboxylate + Hydroquinone (R01253, EC 1.5.5.2). Catalysed by RHH-type transcriptional regulator, proline utilization regulon repressor / proline dehydrogenase / delta 1-pyrroline-5-carboxylate dehydrogenase: B841_06370.
2) (S)-1-Pyrroline-5-carboxylate <=> L-Glutamate 5-semialdehyde. L-Glutamate 5-semialdehyde <=> (S)-1-Pyrroline-5-carboxylate + H2O (R03314). Non-enzymatic.
3) L-Glutamate 5-semialdehyde <=> L-Glutamate. L-Glutamate 5-semialdehyde + NADP+ + H2O <=> L-Glutamate + NADPH + H+ (R13148, EC 1.2.1.88). Catalysed by RHH-type transcriptional regulator, proline utilization regulon repressor / proline dehydrogenase / delta 1-pyrroline-5-carboxylate dehydrogenase: B841_06370.

## Reaction sequence 46
1) UDP-N-acetyl-alpha-D-glucosamine <=> UDP-N-acetyl-D-mannosamine (R00420, EC 5.1.3.14). Catalysed by UDP-N-acetylglucosamine 2-epimerase (non-hydrolysing): B841_09615.
2) UDP-N-acetyl-D-mannosamine <=> UDP-N-acetyl-D-mannosaminouronate. UDP-N-acetyl-D-mannosamine + 2 NAD+ + H2O <=> UDP-N-acetyl-D-mannosaminouronate + 2 NADH + 2 H+ (R03317, EC 1.1.1.336). Catalysed by UDP-N-acetyl-D-mannosaminuronic acid dehydrogenase: B841_09540.

## Reaction sequence 47
1) UDP-glucose <=> UDP-alpha-D-galactose (R00291, EC 5.1.3.2). Catalysed by UDP-glucose 4-epimerase: B841_01755, B841_05160, B841_07620.
2) UDP-alpha-D-galactose <=> UDP-alpha-D-galactofuranose (R00505, EC 5.4.99.9). Catalysed by UDP-galactopyranose mutase: B841_12015.

## Reaction sequence 48 (genes listed for only part of it)
1) L-Glutamate <=> L-Glutamyl-tRNA(Glu). tRNA(Glu) + L-Glutamate + ATP <=> L-Glutamyl-tRNA(Glu) + Diphosphate + AMP (R05578, EC 6.1.1.17). Catalysed by glutamyl-tRNA synthetase: B841_01310, gltX (B841_06100).
2) L-Glutamyl-tRNA(Glu) <=> (S)-4-Amino-5-oxopentanoate. Reaction R04109 (hemA), as in step 1 of reaction sequence 12.
3) (S)-4-Amino-5-oxopentanoate <=> 5-Aminolevulinate. Reaction R02272 (B841_02160), as in step 2 of reaction sequence 12.
4) 5-Aminolevulinate <=> Porphobilinogen. Reaction R00036 (B841_02130), as in step 3 of reaction sequence 12.
5) Porphobilinogen <=> Hydroxymethylbilane. Reaction R00084 (hemC), as in step 4 of reaction sequence 12.
6) Hydroxymethylbilane <=> Uroporphyrinogen III. Reaction R03165 (B841_02125), as in step 5 of reaction sequence 12.
7) Uroporphyrinogen III <=> Coproporphyrinogen III. Reaction R03197 (hemE), as in step 6 of reaction sequence 12.
8) Coproporphyrinogen III <=> Protoporphyrinogen IX. Reaction R03220 or R06895. No gene is listed for this step.
9) Protoporphyrinogen IX <=> Protoporphyrin. Protoporphyrinogen IX + 3 Oxygen <=> Protoporphyrin + 3 Hydrogen peroxide (R03222, EC 1.3.3.4). Catalysed by protoporphyrinogen/coproporphyrinogen III oxidase: B841_02150.
10) Protoporphyrin <=> Heme. Protoporphyrin + Fe2+ <=> Heme + 2 H+ (R00310, EC 4.98.1.1). Catalysed by protoporphyrin/coproporphyrin ferrochelatase: hemH.

## Reaction sequence 49 (genes listed for only part of it)
1) Acetyl-CoA <=> Pyruvate. Reaction R01196 or R10866. No gene is listed for this step.
2) Pyruvate <=> Phosphoenolpyruvate. Reaction R00199 or R00206. No gene is listed for this step.
3) Phosphoenolpyruvate <=> Oxaloacetate. Orthophosphate + Oxaloacetate <=> H2O + Phosphoenolpyruvate + CO2 (R00345, EC 4.1.1.31). Catalysed by phosphoenolpyruvate carboxylase: B841_01370.
- Alternative to steps 2-3: Pyruvate <=> Oxaloacetate. ATP + Pyruvate + HCO3- <=> ADP + Orthophosphate + Oxaloacetate (R00344, EC 6.4.1.1). Catalysed by pyruvate carboxylase: B841_03205.
4) Oxaloacetate <=> (S)-Malate. Reaction R00342 (B841_10120), as in step 10 of reaction sequence 2.
5) (S)-Malate <=> Fumarate. Reaction R01082 (fumC), as in step 9 of reaction sequence 2.
6) Fumarate <=> Succinate. Reaction R02164 (sdhA, B841_01845, B841_01835), as in step 8 of reaction sequence 2.
7) Succinate <=> Succinyl-CoA. Reaction R00405 (B841_11820, sucC), as in step 7 of reaction sequence 2.
8) Succinyl-CoA <=> 2-Oxoglutarate. Reaction R01197. No gene is listed for this step.
9) 2-Oxoglutarate <=> Isocitrate. Reaction R00267 (B841_03085), as in step 3 of reaction sequence 2.
10) Isocitrate <=> cis-Aconitate. Reaction R01900 (B841_06955), as in step 2 of reaction sequence 2.
11) cis-Aconitate <=> Citrate. Reaction R01325 (B841_06955), as in step 2 of reaction sequence 2.
12) Citrate <=> (3S)-Citryl-CoA. Reaction R01322. No gene is listed for this step.
13) (3S)-Citryl-CoA <=> Oxaloacetate + Acetyl-CoA. Reaction R00354. No gene is listed for this step.

## Reaction sequence 50 (genes listed for only part of it)
1) GTP <=> 2,5-Diamino-6-(5-phospho-D-ribosylamino)pyrimidin-4(3H)-one. GTP + 4 H2O <=> Formate + 2,5-Diamino-6-(5-phospho-D-ribosylamino)pyrimidin-4(3H)-one + 2 Orthophosphate (R00425, EC 3.5.4.25). Catalysed by 3,4-dihydroxy 2-butanone 4-phosphate synthase / GTP cyclohydrolase II: B841_07130.
2) 2,5-Diamino-6-(5-phospho-D-ribosylamino)pyrimidin-4(3H)-one <=> 5-Amino-6-(5'-phosphoribosylamino)uracil. 2,5-Diamino-6-(5-phospho-D-ribosylamino)pyrimidin-4(3H)-one + H2O <=> 5-Amino-6-(5'-phosphoribosylamino)uracil + Ammonia (R03459, EC 3.5.4.26). Catalysed by diaminohydroxyphosphoribosylaminopyrimidine deaminase / 5-amino-6-(5-phosphoribosylamino)uracil reductase: B841_07140.
3) 5-Amino-6-(5'-phosphoribosylamino)uracil <=> 5-Amino-6-(5'-phospho-D-ribitylamino)uracil. 5-Amino-6-(5'-phospho-D-ribitylamino)uracil + NADP+ <=> 5-Amino-6-(5'-phosphoribosylamino)uracil + NADPH + H+ (R03458, EC 1.1.1.193). Catalysed by diaminohydroxyphosphoribosylaminopyrimidine deaminase / 5-amino-6-(5-phosphoribosylamino)uracil reductase: B841_07140.
4) 5-Amino-6-(5'-phospho-D-ribitylamino)uracil <=> 5-Amino-6-(1-D-ribitylamino)uracil. Reaction R07280. No gene is listed for this step.
5) New starting compound: D-Ribulose 5-phosphate <=> L-3,4-Dihydroxybutan-2-one 4-phosphate. D-Ribulose 5-phosphate <=> L-3,4-Dihydroxybutan-2-one 4-phosphate + Formate (R07281, EC 4.1.99.12). Catalysed by 3,4-dihydroxy 2-butanone 4-phosphate synthase / GTP cyclohydrolase II: B841_07130.
6) 5-Amino-6-(1-D-ribitylamino)uracil + L-3,4-Dihydroxybutan-2-one 4-phosphate <=> 6,7-Dimethyl-8-(D-ribityl)lumazine. 5-Amino-6-(1-D-ribitylamino)uracil + L-3,4-Dihydroxybutan-2-one 4-phosphate <=> 6,7-Dimethyl-8-(D-ribityl)lumazine + 2 H2O + Orthophosphate (R04457, EC 2.5.1.78). Catalysed by 6,7-dimethyl-8-ribityllumazine synthase: ribH (B841_07125).
7) 6,7-Dimethyl-8-(D-ribityl)lumazine <=> Riboflavin. 2 6,7-Dimethyl-8-(D-ribityl)lumazine <=> Riboflavin + 5-Amino-6-(1-D-ribitylamino)uracil (R00066, EC 2.5.1.9). Catalysed by riboflavin synthase: B841_07135.
8) Riboflavin <=> FMN. ATP + Riboflavin <=> ADP + FMN (R00549, EC 2.7.1.26). Catalysed by riboflavin kinase / FMN adenylyltransferase: B841_07955.
9) FMN <=> FAD. ATP + FMN <=> Diphosphate + FAD (R00161, EC 2.7.7.2). Catalysed by riboflavin kinase / FMN adenylyltransferase: B841_07955.

## Reaction sequence 51 (genes listed for only part of it)
1) L-Aspartate <=> 4-Phospho-L-aspartate. Reaction R00480 (B841_01445), as in step 1 of reaction sequence 10.
2) 4-Phospho-L-aspartate <=> L-Aspartate 4-semialdehyde. Reaction R02291 (B841_01450), as in step 2 of reaction sequence 10.
3) L-Aspartate 4-semialdehyde <=> (2S,4S)-4-Hydroxy-2,3,4,5-tetrahydrodipicolinate. Reaction R10147 (B841_07915), as in step 3 of reaction sequence 16.
4) (2S,4S)-4-Hydroxy-2,3,4,5-tetrahydrodipicolinate <=> 2,3,4,5-Tetrahydrodipicolinate. Reaction R04198 (B841_07925), as in step 4 of reaction sequence 16. Alternatively: Reaction R04199 (B841_07925), as in step 4 of reaction sequence 16.
5) 2,3,4,5-Tetrahydrodipicolinate <=> N-Succinyl-2-L-amino-6-oxoheptanedioate. Succinyl-CoA + 2,3,4,5-Tetrahydrodipicolinate + H2O <=> CoA + N-Succinyl-2-L-amino-6-oxoheptanedioate (R04365, EC 2.3.1.117). Catalysed by 2,3,4,5-tetrahydropyridine-2,6-dicarboxylate N-succinyltransferase: B841_05255, B841_05265.
6) N-Succinyl-2-L-amino-6-oxoheptanedioate <=> N-Succinyl-LL-2,6-diaminoheptanedioate. N-Succinyl-LL-2,6-diaminoheptanedioate + 2-Oxoglutarate <=> N-Succinyl-2-L-amino-6-oxoheptanedioate + L-Glutamate (R04475, EC 2.6.1.17). Catalysed by acetylornithine/N-succinyldiaminopimelate aminotransferase: argD.
7) N-Succinyl-LL-2,6-diaminoheptanedioate <=> LL-2,6-Diaminoheptanedioate. Reaction R02734. No gene is listed for this step.
8) LL-2,6-Diaminoheptanedioate <=> meso-2,6-Diaminoheptanedioate. Reaction R02735. No gene is listed for this step.
9) meso-2,6-Diaminoheptanedioate <=> L-Lysine. Reaction R00451 (B841_00450, B841_05605, B841_09280), as in step 7 of reaction sequence 16.

## Reaction sequence 52 (genes listed for only part of it)
1) Chorismate <=> Isochorismate (R01717, EC 5.4.4.2). Catalysed by isochorismate synthase: B841_06095.
2) Isochorismate <=> 2-Succinyl-5-enolpyruvyl-6-hydroxy-3-cyclohexene-1-carboxylate. Isochorismate + 2-Oxoglutarate <=> 2-Succinyl-5-enolpyruvyl-6-hydroxy-3-cyclohexene-1-carboxylate + CO2 (R08165, EC 2.2.1.9). Catalysed by 2-succinyl-5-enolpyruvyl-6-hydroxy-3-cyclohexene-1-carboxylate synthase: B841_02285.
3) 2-Succinyl-5-enolpyruvyl-6-hydroxy-3-cyclohexene-1-carboxylate <=> (1R,6R)-6-Hydroxy-2-succinylcyclohexa-2,4-diene-1-carboxylate. Reaction R08166. No gene is listed for this step.
4) (1R,6R)-6-Hydroxy-2-succinylcyclohexa-2,4-diene-1-carboxylate <=> 2-Succinylbenzoate. 2-Succinylbenzoate + H2O <=> (1R,6R)-6-Hydroxy-2-succinylcyclohexa-2,4-diene-1-carboxylate (R04031, EC 4.2.1.113). Catalysed by o-succinylbenzoate synthase: B841_02265.
5) 2-Succinylbenzoate <=> 2-Succinylbenzoyl-CoA. ATP + 2-Succinylbenzoate + CoA <=> AMP + Diphosphate + 2-Succinylbenzoyl-CoA (R04030, EC 6.2.1.26). Catalysed by o-succinylbenzoate---CoA ligase: B841_02225.
6) 2-Succinylbenzoyl-CoA <=> 1,4-Dihydroxy-2-naphthoyl-CoA. 2-Succinylbenzoyl-CoA <=> 1,4-Dihydroxy-2-naphthoyl-CoA + H2O (R07263, EC 4.1.3.36). Catalysed by naphthoate synthase: B841_02250.
7) 1,4-Dihydroxy-2-naphthoyl-CoA <=> 1,4-Dihydroxy-2-naphthoate. Reaction R07262. No gene is listed for this step.
8) 1,4-Dihydroxy-2-naphthoate + all-trans-Polyprenyl diphosphate <=> Demethylmenaquinol. all-trans-Polyprenyl diphosphate + 1,4-Dihydroxy-2-naphthoate <=> Demethylmenaquinol + Diphosphate + CO2 (R10757, EC 2.5.1.74). Catalysed by 1,4-dihydroxy-2-naphthoate polyprenyltransferase: B841_02215.
9) Demethylmenaquinol <=> Menaquinol. Demethylmenaquinol + S-Adenosyl-L-methionine <=> Menaquinol + S-Adenosyl-L-homocysteine (R09736, EC 2.1.1.163). Catalysed by demethylmenaquinone methyltransferase / 2-methoxy-6-polyprenyl-1,4-benzoquinol methylase: ubiE (B841_02300).

## Reaction sequence 53 (genes listed for only part of it)
1) Phosphoenolpyruvate + D-Erythrose 4-phosphate <=> 2-Dehydro-3-deoxy-D-arabino-heptonate 7-phosphate. Phosphoenolpyruvate + D-Erythrose 4-phosphate + H2O <=> 2-Dehydro-3-deoxy-D-arabino-heptonate 7-phosphate + Orthophosphate (R01826, EC 2.5.1.54). Catalysed by 3-deoxy-7-phosphoheptulonate synthase: B841_04535, B841_08870.
2) 2-Dehydro-3-deoxy-D-arabino-heptonate 7-phosphate <=> 3-Dehydroquinate. 2-Dehydro-3-deoxy-D-arabino-heptonate 7-phosphate <=> 3-Dehydroquinate + Orthophosphate (R03083, EC 4.2.3.4). Catalysed by 3-dehydroquinate synthase: aroB (B841_07265).
3) 3-Dehydroquinate <=> 3-Dehydroshikimate. 3-Dehydroquinate <=> 3-Dehydroshikimate + H2O (R03084, EC 4.2.1.10). Catalysed by 3-dehydroquinate dehydratase II: B841_07260.
4) 3-Dehydroshikimate <=> Shikimate. Reaction R02413. No gene is listed for this step.
5) Shikimate <=> Shikimate 3-phosphate. ATP + Shikimate <=> ADP + Shikimate 3-phosphate (R02412, EC 2.7.1.71). Catalysed by shikimate kinase: aroK (B841_07270).
6) Shikimate 3-phosphate <=> 5-O-(1-Carboxyvinyl)-3-phosphoshikimate. Phosphoenolpyruvate + Shikimate 3-phosphate <=> Orthophosphate + 5-O-(1-Carboxyvinyl)-3-phosphoshikimate (R03460, EC 2.5.1.19). Catalysed by 3-phosphoshikimate 1-carboxyvinyltransferase: B841_03530.
7) 5-O-(1-Carboxyvinyl)-3-phosphoshikimate <=> Chorismate. 5-O-(1-Carboxyvinyl)-3-phosphoshikimate <=> Chorismate + Orthophosphate (R01714, EC 4.2.3.5). Catalysed by chorismate synthase: B841_07275.

## Reaction sequence 54
1) L-Glutamine <=> Carbamoyl phosphate. 2 ATP + L-Glutamine + HCO3- + H2O <=> 2 ADP + Orthophosphate + L-Glutamate + Carbamoyl phosphate (R00575, EC 6.3.5.5). Catalysed by carbamoyl-phosphate synthase large subunit: carB (B841_07200), B841_09290, B841_09335; carbamoyl-phosphate synthase small subunit: B841_07205.
2) Carbamoyl phosphate <=> N-Carbamoyl-L-aspartate. Carbamoyl phosphate + L-Aspartate <=> Orthophosphate + N-Carbamoyl-L-aspartate (R01397, EC 2.1.3.2). Catalysed by aspartate carbamoyltransferase catalytic subunit: pyrB (B841_07215).
3) N-Carbamoyl-L-aspartate <=> (S)-Dihydroorotate. (S)-Dihydroorotate + H2O <=> N-Carbamoyl-L-aspartate (R01993, EC 3.5.2.3). Catalysed by dihydroorotase: pyrC (B841_07210).
4) (S)-Dihydroorotate <=> Orotate. (S)-Dihydroorotate + Quinone <=> Orotate + Hydroquinone (R01868, EC 1.3.5.2). Catalysed by dihydroorotate dehydrogenase: B841_06895.
5) Orotate + 5-Phospho-alpha-D-ribose 1-diphosphate <=> Orotidine 5'-phosphate. Orotidine 5'-phosphate + Diphosphate <=> Orotate + 5-Phospho-alpha-D-ribose 1-diphosphate (R01870, EC 2.4.2.10). Catalysed by orotate phosphoribosyltransferase: pyrE (B841_11615).
6) Orotidine 5'-phosphate <=> UMP. Orotidine 5'-phosphate <=> UMP + CO2 (R00965, EC 4.1.1.23). Catalysed by orotidine-5'-phosphate decarboxylase: pyrF (B841_07195).

## Reaction sequence 55 (genes listed for only part of it)
1) D-Glucose 1-phosphate <=> ADP-glucose. ATP + D-Glucose 1-phosphate <=> Diphosphate + ADP-glucose (R00948, EC 2.7.7.27). Catalysed by glucose-1-phosphate adenylyltransferase: glgC (B841_05310).
2) ADP-glucose <=> Amylose. Reaction R02421. No gene is listed for this step.
3) Amylose <=> Starch (R02110, EC 2.4.1.18). Catalysed by 1,4-alpha-glucan branching enzyme: B841_05810.
4) Starch <=> Maltodextrin. Starch + n H2O <=> (n+1) Maltodextrin (R11261, EC 3.2.1.68). Catalysed by isoamylase: B841_08555.
5) Maltodextrin <=> 1-alpha-D-[(1->4)-alpha-D-Glucosyl](n-1)-alpha-D-glucopyranoside (R01824, EC 5.4.99.15). Catalysed by (1->4)-alpha-D-glucan 1-alpha-D-glucosylmutase: B841_08580.
6) 1-alpha-D-[(1->4)-alpha-D-Glucosyl](n-1)-alpha-D-glucopyranoside <=> alpha,alpha-Trehalose. 1-alpha-D-[(1->4)-alpha-D-Glucosyl](n-1)-alpha-D-glucopyranoside + H2O <=> alpha,alpha-Trehalose + Maltodextrin (R11256, EC 3.2.1.141). Catalysed by maltooligosyltrehalose trehalohydrolase: B841_08635.

## Reaction sequence 56 (genes listed for only part of it)
1) Phenylacetic acid <=> Phenylacetyl-CoA. ATP + Phenylacetic acid + CoA <=> AMP + Diphosphate + Phenylacetyl-CoA (R02539, EC 6.2.1.30). Catalysed by phenylacetate-CoA ligase: B841_12410.
2) Phenylacetyl-CoA <=> 2-(1,2-Epoxy-1,2-dihydrophenyl)acetyl-CoA. Phenylacetyl-CoA + Oxygen + NADPH + H+ <=> 2-(1,2-Epoxy-1,2-dihydrophenyl)acetyl-CoA + H2O + NADP+ (R09838, EC 1.14.13.149). Catalysed by ring-1,2-phenylacetyl-CoA epoxidase subunit PaaA: paaA (B841_12425); ring-1,2-phenylacetyl-CoA epoxidase subunit PaaB: paaB (B841_12430); ring-1,2-phenylacetyl-CoA epoxidase subunit PaaC: B841_12435; ring-1,2-phenylacetyl-CoA epoxidase subunit PaaD: B841_12440; ring-1,2-phenylacetyl-CoA epoxidase subunit PaaE: B841_12445.
3) 2-(1,2-Epoxy-1,2-dihydrophenyl)acetyl-CoA <=> 2-Oxepin-2(3H)-ylideneacetyl-CoA. Reaction R09837. No gene is listed for this step.
4) 2-Oxepin-2(3H)-ylideneacetyl-CoA <=> 3-Oxo-5,6-dehydrosuberyl-CoA semialdehyde. 2-Oxepin-2(3H)-ylideneacetyl-CoA + H2O <=> 3-Oxo-5,6-dehydrosuberyl-CoA semialdehyde (R09836, EC 3.3.2.12). Catalysed by oxepin-CoA hydrolase / 3-oxo-5,6-dehydrosuberyl-CoA semialdehyde dehydrogenase: B841_12475.
5) 3-Oxo-5,6-dehydrosuberyl-CoA semialdehyde <=> 3-Oxo-5,6-dehydrosuberyl-CoA. 3-Oxo-5,6-dehydrosuberyl-CoA semialdehyde + NADP+ + H2O <=> 3-Oxo-5,6-dehydrosuberyl-CoA + NADPH + H+ (R09820, EC 1.2.1.91). Catalysed by oxepin-CoA hydrolase / 3-oxo-5,6-dehydrosuberyl-CoA semialdehyde dehydrogenase: B841_12475.
6) 3-Oxo-5,6-dehydrosuberyl-CoA <=> 5-Carboxy-2-pentenoyl-CoA. Reaction R09839. No gene is listed for this step.
7) 5-Carboxy-2-pentenoyl-CoA <=> (3S)-3-Hydroxyadipyl-CoA. Reaction R06942. No gene is listed for this step.
8) (3S)-3-Hydroxyadipyl-CoA <=> 3-Oxoadipyl-CoA. (3S)-3-Hydroxyadipyl-CoA + NAD+ <=> 3-Oxoadipyl-CoA + NADH + H+ (R06941, EC 1.1.1.157). Catalysed by 3-hydroxybutyryl-CoA dehydrogenase: B841_12465.
9) 3-Oxoadipyl-CoA <=> Succinyl-CoA. Reaction R00829. No gene is listed for this step.

## Reaction sequence 57 (genes listed for only part of it)
1) Sulfur-carrier protein <=> Adenylyl-[sulfur-carrier protein]. Reaction R07459. No gene is listed for this step.
2) Adenylyl-[sulfur-carrier protein] <=> Thiocarboxy-[sulfur-carrier protein]. Reaction R07461. No gene is listed for this step.
3) New starting compound: Glycine <=> Iminoglycine. Glycine + Oxygen <=> Iminoglycine + Hydrogen peroxide (R07463, EC 1.4.3.19). Catalysed by glycine oxidase: B841_08235.
4) 1-Deoxy-D-xylulose 5-phosphate + Iminoglycine + Thiocarboxy-[sulfur-carrier protein] <=> 2-[(2R,5Z)-2-Carboxy-4-methylthiazol-5(2H)-ylidene]ethyl phosphate. 1-Deoxy-D-xylulose 5-phosphate + Iminoglycine + Thiocarboxy-[sulfur-carrier protein] <=> 2-[(2R,5Z)-2-Carboxy-4-methylthiazol-5(2H)-ylidene]ethyl phosphate + Sulfur-carrier protein + 2 H2O (R10247, EC 2.8.1.10). Catalysed by thiazole synthase: thiG (B841_08245).
5) 2-[(2R,5Z)-2-Carboxy-4-methylthiazol-5(2H)-ylidene]ethyl phosphate <=> 2-(2-Carboxy-4-methylthiazol-5-yl)ethyl phosphate. Reaction R09977. No gene is listed for this step.
6) New starting compound: Aminoimidazole ribotide <=> 4-Amino-2-methyl-5-(phosphooxymethyl)pyrimidine. Reaction R03472. No gene is listed for this step.
7) 4-Amino-2-methyl-5-(phosphooxymethyl)pyrimidine <=> 4-Amino-5-hydroxymethyl-2-methylpyrimidine diphosphate. Reaction R04509 (B841_06690), as in step 3 of reaction sequence 37.
8) 4-Amino-5-hydroxymethyl-2-methylpyrimidine diphosphate + 2-(2-Carboxy-4-methylthiazol-5-yl)ethyl phosphate <=> Thiamin monophosphate. 4-Amino-5-hydroxymethyl-2-methylpyrimidine diphosphate + 2-(2-Carboxy-4-methylthiazol-5-yl)ethyl phosphate <=> Thiamin monophosphate + Diphosphate + CO2 (R10712, EC 2.5.1.3). Catalysed by thiamine-phosphate pyrophosphorylase: B841_06695, thiE.
9) Thiamin monophosphate <=> Thiamin diphosphate. ATP + Thiamin monophosphate <=> ADP + Thiamin diphosphate (R00617, EC 2.7.4.16). Catalysed by thiamine-monophosphate kinase: B841_06165.

## Reaction sequence 58 (genes listed for only part of it)
1) L-Leucine <=> 4-Methyl-2-oxopentanoate. L-Leucine + 2-Oxoglutarate <=> 4-Methyl-2-oxopentanoate + L-Glutamate (R01090, EC 2.6.1.42). Catalysed by branched-chain amino acid aminotransferase: B841_08970.
2) 4-Methyl-2-oxopentanoate + Enzyme N6-(lipoyl)lysine => [Dihydrolipoyllysine-residue (2-methylpropanoyl)transferase] S-(3-methylbutanoyl)dihydrolipoyllysine. Reaction R07601 then R07602. No gene is listed for this step.
3) [Dihydrolipoyllysine-residue (2-methylpropanoyl)transferase] S-(3-methylbutanoyl)dihydrolipoyllysine <=> 3-Methylbutanoyl-CoA + Enzyme N6-(dihydrolipoyl)lysine. Reaction R04097. No gene is listed for this step.
4) Enzyme N6-(dihydrolipoyl)lysine <=> Enzyme N6-(lipoyl)lysine. Reaction R07618 (B841_01825), as in step 6 of reaction sequence 2.
5) From the product of step 3: 3-Methylbutanoyl-CoA <=> 3-Methylcrotonyl-CoA. 3-Methylbutanoyl-CoA + FAD <=> 3-Methylcrotonyl-CoA + FADH2 (R04095, EC 1.3.8.7). Catalysed by acyl-CoA dehydrogenase: B841_00425.
6) 3-Methylcrotonyl-CoA <=> 3-Methylglutaconyl-CoA. ATP + 3-Methylcrotonyl-CoA + HCO3- <=> ADP + Orthophosphate + 3-Methylglutaconyl-CoA (R04138, EC 6.4.1.4). Catalysed by 3-methylcrotonyl-CoA carboxylase alpha subunit: B841_00685; 3-methylcrotonyl-CoA carboxylase beta subunit: B841_00680.
7) 3-Methylglutaconyl-CoA <=> (S)-3-Hydroxy-3-methylglutaryl-CoA. Reaction R02085. No gene is listed for this step.
8) (S)-3-Hydroxy-3-methylglutaryl-CoA <=> Acetoacetate. Reaction R01360. No gene is listed for this step.

The pathway described above: Metabolic pathways - Corynebacterium maris
KEGG pathway cmd01100
